# Microbial metabolism in diverse environments - Pseudomonas eucalypticola (part 3 of 3)
KEGG pathway pez01120
Organism: Pseudomonas eucalypticola (Prokaryotes > Bacteria > other Gammaproteobacteria > Pseudomonas)
Derived from the reference map by orthology, which does not show that the pathway is active here.

## Further reactions
Butanoyl-CoA <=> Crotonoyl-CoA. Butanoyl-CoA + NAD+ <=> Crotonoyl-CoA + NADH + H+ (R01171, EC 1.3.1.44). Catalysed by enoyl-[acyl-carrier protein] reductase / trans-2-enoyl-CoA reductase (NAD+): HWQ56_14910.
Butanoyl-CoA <=> Crotonoyl-CoA. Butanoyl-CoA + FAD <=> FADH2 + Crotonoyl-CoA (R01175, EC 1.3.8.1). Catalysed by butyryl-CoA dehydrogenase: HWQ56_16640, HWQ56_18710.
myo-Inositol <=> 2,4,6/3,5-Pentahydroxycyclohexanone. myo-Inositol + NAD+ <=> 2,4,6/3,5-Pentahydroxycyclohexanone + NADH + H+ (R01183, EC 1.1.1.18). Catalysed by myo-inositol 2-dehydrogenase / D-chiro-inositol 1-dehydrogenase: HWQ56_12120, HWQ56_14975, iolG (HWQ56_18870), iolG (HWQ56_18930), HWQ56_28170.
2,4,6/3,5-Pentahydroxycyclohexanone <=> 3D-3,5/4-Trihydroxycyclohexane-1,2-dione. 2,4,6/3,5-Pentahydroxycyclohexanone <=> 3D-3,5/4-Trihydroxycyclohexane-1,2-dione + H2O (R02782, EC 4.2.1.44). Catalysed by inosose dehydratase: iolE (HWQ56_16490), iolE (HWQ56_18825).
3D-3,5/4-Trihydroxycyclohexane-1,2-dione <=> 5-Deoxy-D-glucuronate. 3D-3,5/4-Trihydroxycyclohexane-1,2-dione + H2O <=> 5-Deoxy-D-glucuronate (R08603, EC 3.7.1.22). Catalysed by 3D-(3,5/4)-trihydroxycyclohexane-1,2-dione acylhydrolase (decyclizing): iolD (HWQ56_16475), iolD (HWQ56_18830).
5-Deoxy-D-glucuronate <=> 2-Deoxy-5-keto-D-gluconic acid (R08503, EC 5.3.1.30). Catalysed by 5-deoxy-glucuronate isomerase: iolB (HWQ56_16485).
2-Deoxy-5-keto-D-gluconic acid <=> 2-Deoxy-5-keto-D-gluconic acid 6-phosphate. 2-Deoxy-5-keto-D-gluconic acid + ATP <=> 2-Deoxy-5-keto-D-gluconic acid 6-phosphate + ADP (R05661, EC 2.7.1.92). Catalysed by 5-dehydro-2-deoxygluconokinase: iolC (HWQ56_16495).
Pyridoxine <=> Pyridoxal. Pyridoxine + NADP+ <=> Pyridoxal + NADPH + H+ (R01708, EC 1.1.1.65). Catalysed by pyridoxine 4-dehydrogenase: HWQ56_15490.
Pyridoxamine <=> Pyridoxal. Pyridoxamine + H2O + Oxygen <=> Pyridoxal + Ammonia + Hydrogen peroxide (R01710, EC 1.4.3.5). Catalysed by pyridoxamine 5'-phosphate oxidase: pdxH (HWQ56_06305).
Pyridoxine <=> Pyridoxal. Pyridoxine + Oxygen <=> Pyridoxal + Hydrogen peroxide (R01711, EC 1.4.3.5). Catalysed by pyridoxamine 5'-phosphate oxidase: pdxH.
L-Homoserine <=> O-Phospho-L-homoserine. ATP + L-Homoserine <=> ADP + O-Phospho-L-homoserine (R01771, EC 2.7.1.39). Catalysed by homoserine kinase type II: HWQ56_00405.
O-Phospho-L-homoserine <=> L-Threonine. O-Phospho-L-homoserine + H2O <=> L-Threonine + Orthophosphate (R01466, EC 4.2.3.1). Catalysed by threonine synthase: HWQ56_05995.
L-Threonine <=> Glycine. L-Threonine <=> Glycine + Acetaldehyde (R00751, EC 4.1.2.48). Catalysed by threonine aldolase: HWQ56_26610.
L-Homoserine <=> L-Aspartate 4-semialdehyde. L-Homoserine + NAD+ <=> L-Aspartate 4-semialdehyde + NADH + H+ (R01773, EC 1.1.1.3). Catalysed by homoserine dehydrogenase: HWQ56_05990.
L-Homoserine <=> L-Aspartate 4-semialdehyde. L-Homoserine + NADP+ <=> L-Aspartate 4-semialdehyde + NADPH + H+ (R01775, EC 1.1.1.3). Catalysed by homoserine dehydrogenase: HWQ56_05990.
L-Homoserine <=> O-Succinyl-L-homoserine. Succinyl-CoA + L-Homoserine <=> CoA + O-Succinyl-L-homoserine (R01777, EC 2.3.1.46). Catalysed by homoserine O-acetyltransferase/O-succinyltransferase: HWQ56_27110.
(S)-Lactaldehyde <=> (S)-Lactate. (S)-Lactaldehyde + NAD+ + H2O <=> (S)-Lactate + NADH + H+ (R01446, EC 1.2.1.22). Catalysed by lactaldehyde dehydrogenase / glycolaldehyde dehydrogenase: aldA.
L-Rhamnofuranose <=> L-Rhamnono-1,4-lactone. L-Rhamnofuranose + NAD+ <=> L-Rhamnono-1,4-lactone + NADH + H+ (R03942, EC 1.1.1.173). Catalysed by L-rhamnose 1-dehydrogenase: HWQ56_16160.
L-Rhamnonate <=> 2-Dehydro-3-deoxy-L-rhamnonate. L-Rhamnonate <=> 2-Dehydro-3-deoxy-L-rhamnonate + H2O (R03774, EC 4.2.1.90). Catalysed by L-rhamnonate dehydratase: rhmD (HWQ56_16135).
2-Dehydro-3-deoxy-L-rhamnonate <=> 2,4-Diketo-3-deoxy-L-fuconate. 2-Dehydro-3-deoxy-L-rhamnonate + NAD+ <=> 2,4-Diketo-3-deoxy-L-fuconate + NADH + H+ (R11339, EC 1.1.1.401). Catalysed by 2-dehydro-3-deoxy-L-rhamnonate dehydrogenase (NAD+): HWQ56_14835.
2,4-Diketo-3-deoxy-L-fuconate <=> (S)-Lactate. 2,4-Diketo-3-deoxy-L-fuconate + H2O <=> (S)-Lactate + Pyruvate (R10691, EC 3.7.1.26). Catalysed by 2,4-didehydro-3-deoxy-L-rhamnonate hydrolase: HWQ56_10910.
epsilon-Caprolactone <=> 6-Hydroxyhexanoic acid. epsilon-Caprolactone + H2O <=> 6-Hydroxyhexanoic acid (R03751, EC 3.1.1.17). Catalysed by gluconolactonase: HWQ56_11975.
4-Hydroxyphenylacetate <=> 3,4-Dihydroxyphenylacetate. 4-Hydroxyphenylacetate + Oxygen + NADH + H+ <=> 3,4-Dihydroxyphenylacetate + NAD+ + H2O (R02698, EC 1.14.14.9). Catalysed by 4-hydroxyphenylacetate 3-monooxygenase: HWQ56_10220.
N-Succinyl-LL-2,6-diaminoheptanedioate <=> LL-2,6-Diaminoheptanedioate. N-Succinyl-LL-2,6-diaminoheptanedioate + H2O <=> Succinate + LL-2,6-Diaminoheptanedioate (R02734, EC 3.5.1.18). Catalysed by succinyl-diaminopimelate desuccinylase: dapE (HWQ56_22220).
LL-2,6-Diaminoheptanedioate <=> meso-2,6-Diaminoheptanedioate (R02735, EC 5.1.1.7). Catalysed by diaminopimelate epimerase: dapF (HWQ56_01265), HWQ56_22745.
meso-2,6-Diaminoheptanedioate <=> L-Lysine. meso-2,6-Diaminoheptanedioate <=> L-Lysine + CO2 (R00451, EC 4.1.1.20). Catalysed by diaminopimelate decarboxylase: lysA (HWQ56_01270), lysA (HWQ56_20060).
4-Hydroxy-3-methoxy-benzaldehyde <=> Vanillate. 4-Hydroxy-3-methoxy-benzaldehyde + NAD+ + H2O <=> Vanillate + NADH + H+ (R05699, EC 1.2.1.67). Catalysed by vanillin dehydrogenase: HWQ56_17505.
Vanillate <=> 3,4-Dihydroxybenzoate. Vanillate + Oxygen + NADH + H+ <=> 3,4-Dihydroxybenzoate + NAD+ + H2O + Formaldehyde (R05274, EC 1.14.13.82). Catalysed by vanillate monooxygenase: HWQ56_13535; vanillate monooxygenase ferredoxin subunit: HWQ56_13530.
D-Fructose <=> D-Fructose 1-phosphate. Protein N(pi)-phospho-L-histidine + D-Fructose <=> Protein histidine + D-Fructose 1-phosphate (R03232, EC 2.7.1.202). Catalysed by fructose PTS system EIIBC or EIIC component: HWQ56_24540.
2-Carboxy-2,5-dihydro-5-oxofuran-2-acetate <=> 3-Carboxy-cis,cis-muconate (R03307, EC 5.5.1.2). Catalysed by 3-carboxy-cis,cis-muconate cycloisomerase: HWQ56_23585.
2-Carboxy-2,5-dihydro-5-oxofuran-2-acetate <=> 2-Oxo-2,3-dihydrofuran-5-acetate. 2-Carboxy-2,5-dihydro-5-oxofuran-2-acetate <=> 2-Oxo-2,3-dihydrofuran-5-acetate + CO2 (R03470, EC 4.1.1.44). Catalysed by 4-carboxymuconolactone decarboxylase: HWQ56_11245, HWQ56_11255, pcaC (HWQ56_23575), HWQ56_24360.
3-Hydroxy-3-(4-methylpent-3-en-1-yl)glutaryl-CoA <=> 7-Methyl-3-oxo-6-octenoyl-CoA. 3-Hydroxy-3-(4-methylpent-3-en-1-yl)glutaryl-CoA <=> 7-Methyl-3-oxo-6-octenoyl-CoA + Acetate (R08090, EC 4.1.3.4). Catalysed by hydroxymethylglutaryl-CoA lyase: HWQ56_11005, HWQ56_17900.
7-Methyl-3-oxo-6-octenoyl-CoA <=> 5-Methylhex-4-enoyl-CoA + Acetyl-CoA. 7-Methyl-3-oxo-6-octenoyl-CoA + CoA <=> 5-Methylhex-4-enoyl-CoA + Acetyl-CoA (R08091, EC 2.3.1.16). Catalysed by acetyl-CoA acyltransferase: fadA, HWQ56_21510.
(2E)-5-Methylhexa-2,4-dienoyl-CoA <=> 3-Hydroxy-5-methylhex-4-enoyl-CoA. (2E)-5-Methylhexa-2,4-dienoyl-CoA + H2O <=> 3-Hydroxy-5-methylhex-4-enoyl-CoA (R08093, EC 4.2.1.17). Catalysed by enoyl-CoA hydratase: HWQ56_15140, HWQ56_16635; 3-hydroxyacyl-CoA dehydrogenase / enoyl-CoA hydratase / 3-hydroxybutyryl-CoA epimerase / enoyl-CoA isomerase: fadB.
3-Hydroxy-5-methylhex-4-enoyl-CoA <=> 5-Methyl-3-oxo-4-hexenoyl-CoA. 3-Hydroxy-5-methylhex-4-enoyl-CoA + NAD+ <=> 5-Methyl-3-oxo-4-hexenoyl-CoA + NADH + H+ (R08094, EC 1.1.1.35). Catalysed by 3-hydroxyacyl-CoA dehydrogenase / enoyl-CoA hydratase / 3-hydroxybutyryl-CoA epimerase / enoyl-CoA isomerase: fadB.
5-Methyl-3-oxo-4-hexenoyl-CoA <=> 3-Methylcrotonyl-CoA. 5-Methyl-3-oxo-4-hexenoyl-CoA + CoA <=> 3-Methylcrotonyl-CoA + Acetyl-CoA (R08095, EC 2.3.1.16). Catalysed by acetyl-CoA acyltransferase: fadA, HWQ56_21510.
Chloranil <=> Tetrachlorohydroquinone. Tetrachlorohydroquinone + NAD+ <=> Chloranil + NADH + H+ (R11585, EC 1.1.1.404). Catalysed by tetrachlorobenzoquinone reductase: HWQ56_28435.
2-Chloromaleylacetate <=> 2-Maleylacetate. 2-Chloromaleylacetate + NADH <=> 2-Maleylacetate + NAD+ + Cl- (R05355, EC 1.3.1.32). Catalysed by maleylacetate reductase: HWQ56_18970.
2-Aminoethylphosphonate <=> Phosphonoacetaldehyde. 2-Aminoethylphosphonate + Pyruvate <=> Phosphonoacetaldehyde + L-Alanine (R04152, EC 2.6.1.37). Catalysed by 2-aminoethylphosphonate-pyruvate transaminase: HWQ56_09475.
O-Phospho-L-serine <=> 3-Phosphonooxypyruvate. O-Phospho-L-serine + 2-Oxoglutarate <=> 3-Phosphonooxypyruvate + L-Glutamate (R04173, EC 2.6.1.52). Catalysed by phosphoserine aminotransferase: serC (HWQ56_21420).
2,3,4,5-Tetrahydrodipicolinate <=> (2S,4S)-4-Hydroxy-2,3,4,5-tetrahydrodipicolinate. 2,3,4,5-Tetrahydrodipicolinate + NAD+ + H2O <=> (2S,4S)-4-Hydroxy-2,3,4,5-tetrahydrodipicolinate + NADH + H+ (R04198, EC 1.17.1.8). Catalysed by 4-hydroxy-tetrahydrodipicolinate reductase: dapB (HWQ56_03780).
2,3,4,5-Tetrahydrodipicolinate <=> (2S,4S)-4-Hydroxy-2,3,4,5-tetrahydrodipicolinate. 2,3,4,5-Tetrahydrodipicolinate + NADP+ + H2O <=> (2S,4S)-4-Hydroxy-2,3,4,5-tetrahydrodipicolinate + NADPH + H+ (R04199, EC 1.17.1.8). Catalysed by 4-hydroxy-tetrahydrodipicolinate reductase: dapB.
3-Chloro-cis,cis-muconate <=> Protoanemonin. 3-Chloro-cis,cis-muconate <=> Protoanemonin + Hydrochloric acid + CO2 (R05390, EC 5.5.1.1). Catalysed by muconate cycloisomerase: HWQ56_24475.
2-Pyrone-4,6-dicarboxylate <=> (1E)-4-Oxobut-1-ene-1,2,4-tricarboxylate. 2-Pyrone-4,6-dicarboxylate + H2O <=> (1E)-4-Oxobut-1-ene-1,2,4-tricarboxylate (R04277, EC 3.1.1.57). Catalysed by 2-pyrone-4,6-dicarboxylate lactonase: HWQ56_16715.
2-Bromomaleylacetate <=> 2-Maleylacetate. 2-Bromomaleylacetate + NADH + H+ <=> 2-Maleylacetate + NAD+ + Bromide (R07781, EC 1.3.1.32). Catalysed by maleylacetate reductase: HWQ56_18970.
2,3,4,5-Tetrahydrodipicolinate <=> N-Succinyl-2-L-amino-6-oxoheptanedioate. Succinyl-CoA + 2,3,4,5-Tetrahydrodipicolinate + H2O <=> CoA + N-Succinyl-2-L-amino-6-oxoheptanedioate (R04365, EC 2.3.1.117). Catalysed by 2,3,4,5-tetrahydropyridine-2,6-dicarboxylate N-succinyltransferase: dapD (HWQ56_22170).
N-Succinyl-LL-2,6-diaminoheptanedioate <=> N-Succinyl-2-L-amino-6-oxoheptanedioate. N-Succinyl-LL-2,6-diaminoheptanedioate + 2-Oxoglutarate <=> N-Succinyl-2-L-amino-6-oxoheptanedioate + L-Glutamate (R04475, EC 2.6.1.17). Catalysed by acetylornithine/N-succinyldiaminopimelate aminotransferase: HWQ56_20140; N-succinyldiaminopimelate aminotransferase: HWQ56_12240, dapC (HWQ56_22155).
4-Carboxy-4-hydroxy-2-oxoadipate <=> (1E,3E)-4-Hydroxybuta-1,3-diene-1,2,4-tricarboxylate. 4-Carboxy-4-hydroxy-2-oxoadipate <=> (1E)-4-Oxobut-1-ene-1,2,4-tricarboxylate + H2O (R04478, EC 4.2.1.83). Catalysed by 4-oxalmesaconate hydratase: HWQ56_18635.
(1E,3E)-4-Hydroxybuta-1,3-diene-1,2,4-tricarboxylate <=> (1E)-4-Oxobut-1-ene-1,2,4-tricarboxylate. (1E)-4-Oxobut-1-ene-1,2,4-tricarboxylate <=> (1E,3E)-4-Hydroxybuta-1,3-diene-1,2,4-tricarboxylate (R07839, EC 5.3.2.8). Catalysed by 4-oxalomesaconate tautomerase: HWQ56_20090.
Chloroacetaldehyde <=> Chloroacetic acid. Chloroacetaldehyde + NAD+ + H2O <=> Chloroacetic acid + NADH + H+ (R05286, EC 1.2.1.3). Catalysed by aldehyde dehydrogenase (NAD+): HWQ56_16920.
Chloroacetic acid <=> Glycolate. Chloroacetic acid + H2O <=> Glycolate + Hydrochloric acid (R05287, EC 3.8.1.2). Catalysed by 2-haloacid dehalogenase: HWQ56_16995.
4-Methylmuconolactone <=> 3-Methyl-cis,cis-hexadienedioate (R05300, EC 5.5.1.1). Catalysed by muconate cycloisomerase: HWQ56_24475.
trans-3-Chloro-2-propene-1-ol <=> trans-3-Chloroallyl aldehyde. trans-3-Chloro-2-propene-1-ol + NAD+ <=> trans-3-Chloroallyl aldehyde + NADH + H+ (R05233, EC 1.1.1.1). Catalysed by S-(hydroxymethyl)glutathione dehydrogenase / alcohol dehydrogenase: HWQ56_22020; alcohol dehydrogenase: yiaY.
trans-3-Chloroallyl aldehyde <=> trans-3-Chloroacrylic acid. trans-3-Chloroallyl aldehyde + H2O <=> trans-3-Chloroacrylic acid + 2 H+ (R05237, EC 1.2.1.3). Catalysed by aldehyde dehydrogenase (NAD+): HWQ56_16920.
cis-3-Chloro-2-propene-1-ol <=> cis-3-Chloroallyl aldehyde. cis-3-Chloro-2-propene-1-ol + NAD+ <=> cis-3-Chloroallyl aldehyde + NADH + H+ (R05234, EC 1.1.1.1). Catalysed by S-(hydroxymethyl)glutathione dehydrogenase / alcohol dehydrogenase: HWQ56_22020; alcohol dehydrogenase: yiaY.
cis-3-Chloroallyl aldehyde <=> cis-3-Chloroacrylic acid. cis-3-Chloroallyl aldehyde + H2O <=> cis-3-Chloroacrylic acid + 2 H+ (R05238, EC 1.2.1.3). Catalysed by aldehyde dehydrogenase (NAD+): HWQ56_16920.
Phenylacetaldehyde <=> Phenylacetic acid. Phenylacetaldehyde + NAD+ + H2O <=> Phenylacetic acid + NADH + H+ (R02536, EC 1.2.1.39). Catalysed by phenylacetaldehyde dehydrogenase: HWQ56_15135.
Benzoylacetyl-CoA <=> Benzoyl-CoA. Benzoylacetyl-CoA + CoA <=> Benzoyl-CoA + Acetyl-CoA (R05506, EC 2.3.1.16). Catalysed by acetyl-CoA acyltransferase: fadA, HWQ56_21510.
3-(3-Hydroxyphenyl)propanoic acid <=> 3-(2,3-Dihydroxyphenyl)propanoate. 3-(3-Hydroxyphenyl)propanoic acid + Oxygen + NADH + H+ <=> 3-(2,3-Dihydroxyphenyl)propanoate + H2O + NAD+ (R06786, EC 1.14.13.127). Catalysed by 3-(3-hydroxy-phenyl)propionate hydroxylase: HWQ56_09855.
Phenylpropanoate <=> cis-3-(Carboxy-ethyl)-3,5-cyclo-hexadiene-1,2-diol. Phenylpropanoate + Oxygen + NADH + H+ <=> cis-3-(Carboxy-ethyl)-3,5-cyclo-hexadiene-1,2-diol + NAD+ (R06782, EC 1.14.12.19). Catalysed by 3-phenylpropionate/trans-cinnamate dioxygenase ferredoxin reductase component: HWQ56_19030; 3-phenylpropionate/trans-cinnamate dioxygenase ferredoxin component: HWQ56_19035.
4-Chlorocatechol <=> 3-Chloro-cis,cis-muconate. 4-Chlorocatechol + Oxygen <=> 3-Chloro-cis,cis-muconate (R04258, EC 1.13.11.1). Catalysed by catechol 1,2-dioxygenase: catA.
Ferulate <=> Feruloyl-CoA. Ferulate + CoA + ATP <=> Feruloyl-CoA + Products of ATP breakdown (R05744, EC 6.2.1.34). Catalysed by trans-feruloyl-CoA synthase: HWQ56_17500.
N-Cyclohexylformamide <=> Cyclohexyl isocyanide. N-Cyclohexylformamide <=> Cyclohexyl isocyanide + H2O (R05771, EC 4.2.1.103). Catalysed by cyclohexyl-isocyanide hydratase: HWQ56_22285.
2,5-Dichloro-4-oxohex-2-enedioate <=> 2-Chloro-3-oxoadipate. 2,5-Dichloro-4-oxohex-2-enedioate + 2 NADH + 2 H+ <=> 2-Chloro-3-oxoadipate + Hydrochloric acid + 2 NAD+ (R06848, EC 1.3.1.32). Catalysed by maleylacetate reductase: HWQ56_18970.
4-Hydroxyphenacyl alcohol <=> 4-Hydroxybenzoate. 4-Hydroxyphenacyl alcohol + Oxygen <=> 4-Hydroxybenzoate + Formate (R01305, EC 1.13.11.41). Catalysed by 2,4'-dihydroxyacetophenone dioxygenase: HWQ56_10380, HWQ56_13565.
1-Hydroxymethylnaphthalene <=> 1-Naphthaldehyde. 1-Hydroxymethylnaphthalene + NAD+ <=> 1-Naphthaldehyde + NADH + H+ (R06917, EC 1.1.1.1). Catalysed by S-(hydroxymethyl)glutathione dehydrogenase / alcohol dehydrogenase: HWQ56_22020; alcohol dehydrogenase: yiaY.
(2-Naphthyl)methanol <=> 2-Naphthaldehyde. (2-Naphthyl)methanol + NAD+ <=> 2-Naphthaldehyde + NADH + H+ (R06927, EC 1.1.1.1). Catalysed by S-(hydroxymethyl)glutathione dehydrogenase / alcohol dehydrogenase: HWQ56_22020; alcohol dehydrogenase: yiaY.
2-Phenylacetamide <=> Phenylacetic acid. 2-Phenylacetamide + H2O <=> Phenylacetic acid + Ammonia (R02540, EC 3.5.1.4). Catalysed by amidase: HWQ56_04480, HWQ56_16700, HWQ56_18425, HWQ56_19970.
Phenylacetonitrile <=> Phenylacetic acid. Phenylacetonitrile + 2 H2O <=> Phenylacetic acid + Ammonia (R07855, EC 3.5.5.1). Catalysed by nitrilase: HWQ56_17270.
Thiobenzamide <=> Thiobenzamide S-oxide. Thiobenzamide + Oxygen + NADPH + H+ <=> Thiobenzamide S-oxide + NADP+ + H2O (R07836, EC 1.14.13.-). Catalysed by monooxygenase: HWQ56_11330.
Thiobenzamide S-oxide <=> Thiobenzamide S,S-dioxide. Thiobenzamide S-oxide + NADPH + H+ + Oxygen <=> Thiobenzamide S,S-dioxide + NADP+ + H2O (R07837, EC 1.14.13.-). Catalysed by monooxygenase: HWQ56_11330.
Benzonitrile <=> Benzoate. Benzonitrile + 2 H2O <=> Benzoate + Ammonia (R05591, EC 3.5.5.1). Catalysed by nitrilase: HWQ56_17270.
Benzamide <=> Benzoate. Benzamide + H2O <=> Benzoate + Ammonia (R05590, EC 3.5.1.4). Catalysed by amidase: HWQ56_04480, HWQ56_16700, HWQ56_18425, HWQ56_19970.
Trinitrotoluene <=> 4-Hydroxylamino-2,6-dinitrotoluene. Trinitrotoluene + 2 NADPH + 2 H+ <=> 4-Hydroxylamino-2,6-dinitrotoluene + 2 NADP+ + H2O (R08014, EC 1.-.-.-). Catalysed by N-ethylmaleimide reductase: HWQ56_10750, HWQ56_11865, HWQ56_13065.
Trinitrotoluene <=> 4-Hydroxylamino-2,6-dinitrotoluene. Trinitrotoluene + 2 NADH + 2 H+ <=> 4-Hydroxylamino-2,6-dinitrotoluene + 2 NAD+ + H2O (R08017, EC 1.-.-.-). Catalysed by N-ethylmaleimide reductase: HWQ56_10750, HWQ56_11865, HWQ56_13065.
Trinitrotoluene <=> 2-Hydroxylamino-4,6-dinitrotoluene. Trinitrotoluene + 2 NADH + 2 H+ <=> 2-Hydroxylamino-4,6-dinitrotoluene + 2 NAD+ + H2O (R08042, EC 1.-.-.-). Catalysed by N-ethylmaleimide reductase: HWQ56_10750, HWQ56_11865, HWQ56_13065.
2-Fluorobenzoate <=> 2-Fluorocyclohexadiene-cis,cis-1,2-diol-1-carboxylate. 2-Fluorobenzoate + NADH + H+ + Oxygen <=> 2-Fluorocyclohexadiene-cis,cis-1,2-diol-1-carboxylate + NAD+ (R08100, EC 1.14.12.10). Catalysed by benzoate/toluate 1,2-dioxygenase subunit alpha: benA; benzoate/toluate 1,2-dioxygenase subunit beta: benB; benzoate/toluate 1,2-dioxygenase reductase component: HWQ56_13960.
2-Fluorobenzoate <=> 6-Fluorocyclohexadiene-cis,cis-1,2-diol-1-carboxylate. 2-Fluorobenzoate + NADH + H+ + Oxygen <=> 6-Fluorocyclohexadiene-cis,cis-1,2-diol-1-carboxylate + NAD+ (R08101, EC 1.14.12.10). Catalysed by benzoate/toluate 1,2-dioxygenase subunit alpha: benA; benzoate/toluate 1,2-dioxygenase subunit beta: benB; benzoate/toluate 1,2-dioxygenase reductase component: HWQ56_13960.
3-Fluorocatechol <=> 2-Fluoro-cis,cis-muconate. 3-Fluorocatechol + Oxygen <=> 2-Fluoro-cis,cis-muconate (R08114, EC 1.13.11.1). Catalysed by catechol 1,2-dioxygenase: catA.
4-Fluorocatechol <=> 3-Fluoro-cis,cis-muconate. 4-Fluorocatechol + Oxygen <=> 3-Fluoro-cis,cis-muconate (R08115, EC 1.13.11.1). Catalysed by catechol 1,2-dioxygenase: catA.
3-Fluoro-cis,cis-muconate <=> 4-Fluoromuconolactone (R08116, EC 5.5.1.1). Catalysed by muconate cycloisomerase: HWQ56_24475.
3-Fluorobenzoate <=> 3-Fluorocyclohexadiene-cis,cis-1,2-diol-1-carboxylate. 3-Fluorobenzoate + NADH + Oxygen + H+ <=> 3-Fluorocyclohexadiene-cis,cis-1,2-diol-1-carboxylate + NAD+ (R08108, EC 1.14.12.10). Catalysed by benzoate/toluate 1,2-dioxygenase subunit alpha: benA; benzoate/toluate 1,2-dioxygenase subunit beta: benB; benzoate/toluate 1,2-dioxygenase reductase component: HWQ56_13960.
3-Fluorocyclohexadiene-cis,cis-1,2-diol-1-carboxylate <=> 3-Fluorocatechol. 3-Fluorocyclohexadiene-cis,cis-1,2-diol-1-carboxylate + NAD+ <=> 3-Fluorocatechol + NADH + CO2 + H+ (R08111, EC 1.3.1.25). Catalysed by dihydroxycyclohexadiene carboxylate dehydrogenase: HWQ56_13965.
3-Fluorobenzoate <=> 5-Fluorocyclohexadiene-cis,cis-1,2-diol-1-carboxylate. 3-Fluorobenzoate + NADH + H+ + Oxygen <=> 5-Fluorocyclohexadiene-cis,cis-1,2-diol-1-carboxylate + NAD+ (R08109, EC 1.14.12.10). Catalysed by benzoate/toluate 1,2-dioxygenase subunit alpha: benA; benzoate/toluate 1,2-dioxygenase subunit beta: benB; benzoate/toluate 1,2-dioxygenase reductase component: HWQ56_13960.
5-Fluorocyclohexadiene-cis,cis-1,2-diol-1-carboxylate <=> 4-Fluorocatechol. 5-Fluorocyclohexadiene-cis,cis-1,2-diol-1-carboxylate + NAD+ <=> 4-Fluorocatechol + NADH + CO2 + H+ (R08112, EC 1.3.1.25). Catalysed by dihydroxycyclohexadiene carboxylate dehydrogenase: HWQ56_13965.
4-Fluorobenzoate <=> 4-Fluorocyclohexadiene-cis,cis-1,2-diol-1-carboxylate. 4-Fluorobenzoate + NADH + H+ + Oxygen <=> 4-Fluorocyclohexadiene-cis,cis-1,2-diol-1-carboxylate + NAD+ (R08110, EC 1.14.12.10). Catalysed by benzoate/toluate 1,2-dioxygenase subunit alpha: benA; benzoate/toluate 1,2-dioxygenase subunit beta: benB; benzoate/toluate 1,2-dioxygenase reductase component: HWQ56_13960.
4-Fluorocyclohexadiene-cis,cis-1,2-diol-1-carboxylate <=> 4-Fluorocatechol. 4-Fluorocyclohexadiene-cis,cis-1,2-diol-1-carboxylate + NAD+ <=> 4-Fluorocatechol + NADH + CO2 + H+ (R08113, EC 1.3.1.25). Catalysed by dihydroxycyclohexadiene carboxylate dehydrogenase: HWQ56_13965.
L-Fucono-1,5-lactone <=> L-Fuconate. L-Fucono-1,5-lactone + H2O <=> L-Fuconate (R10689, EC 3.1.1.120). Catalysed by L-fucono-1,5-lactonase: HWQ56_16150.
2-Dehydro-3-deoxy-L-fuconate <=> 2,4-Diketo-3-deoxy-L-fuconate. 2-Dehydro-3-deoxy-L-fuconate + NAD+ <=> 2,4-Diketo-3-deoxy-L-fuconate + NADH + H+ (R10690, EC 1.1.1.434). Catalysed by 2-dehydro-3-deoxy-L-fuconate 4-dehydrogenase: HWQ56_10915.
Tetrachlorocatechol <=> Tetrachloro-cis,cis-muconate. Tetrachlorocatechol + Oxygen <=> Tetrachloro-cis,cis-muconate (R09134, EC 1.13.11.1). Catalysed by catechol 1,2-dioxygenase: catA.
2,3,5-Trichloromaleylacetate <=> 2,4-Dichloro-3-oxoadipate. 2,3,5-Trichloromaleylacetate + 2 NADH + 2 H+ <=> 2,4-Dichloro-3-oxoadipate + 2 NAD+ + Hydrochloric acid (R09137, EC 1.3.1.32). Catalysed by maleylacetate reductase: HWQ56_18970.
2,3,5-Trichloromaleylacetate <=> 2,4-Dichloro-3-oxoadipate. 2,3,5-Trichloromaleylacetate + 2 NADPH + 2 H+ <=> 2,4-Dichloro-3-oxoadipate + 2 NADP+ + Hydrochloric acid (R09138, EC 1.3.1.32). Catalysed by maleylacetate reductase: HWQ56_18970.
2-Chloro-5-methylmaleylacetate <=> 5-Methylmaleylacetate. 2-Chloro-5-methylmaleylacetate + NADH + H+ <=> 5-Methylmaleylacetate + NAD+ + Hydrochloric acid (R09223, EC 1.3.1.32). Catalysed by maleylacetate reductase: HWQ56_18970.
5-Methylmaleylacetate <=> 2-Methyl-3-oxoadipate. 5-Methylmaleylacetate + NADH + H+ <=> 2-Methyl-3-oxoadipate + NAD+ (R09224, EC 1.3.1.32). Catalysed by maleylacetate reductase: HWQ56_18970.
Gallate <=> (1E)-4-Oxobut-1-ene-1,2,4-tricarboxylate. Gallate + Oxygen <=> (1E)-4-Oxobut-1-ene-1,2,4-tricarboxylate (R09565, EC 1.13.11.57). Catalysed by gallate dioxygenase: HWQ56_20110.
5,5'-Dehydrodivanillate <=> 2,2',3-Trihydroxy-3'-methoxy-5,5'-dicarboxybiphenyl. 5,5'-Dehydrodivanillate + Oxygen + NADPH + H+ <=> 2,2',3-Trihydroxy-3'-methoxy-5,5'-dicarboxybiphenyl + NADP+ + H2O + Formaldehyde (R09275). Catalysed by 5,5'-dehydrodivanillate O-demethylase oxygenase subunit: HWQ56_13590.
Ethanol <=> Acetaldehyde. Ethanol + Ubiquinone <=> Acetaldehyde + Ubiquinol (R09479, EC 1.1.5.5). Catalysed by alcohol dehydrogenase (quinone), dehydrogenase subunit: HWQ56_15130; alcohol dehydrogenase (quinone), cytochrome c subunit: HWQ56_00270, HWQ56_15125.
1D-chiro-Inositol <=> 1-Keto-D-chiro-inositol. 1D-chiro-Inositol + NAD+ <=> 1-Keto-D-chiro-inositol + NADH + H+ (R09951, EC 1.1.1.369). Catalysed by myo-inositol 2-dehydrogenase / D-chiro-inositol 1-dehydrogenase: HWQ56_12120, HWQ56_14975, iolG, HWQ56_28170.
1-Keto-D-chiro-inositol <=> 2,4,6/3,5-Pentahydroxycyclohexanone (R09952, EC 5.3.99.11). Catalysed by 2-keto-myo-inositol isomerase: HWQ56_16480.
Methanesulfonic acid <=> Sulfite. Methanesulfonic acid + Reduced FMN + Oxygen <=> FMN + Sulfite + H2O + Formaldehyde (R10206, EC 1.14.14.34, 1.14.14.5). Catalysed by FMN reductase: msuE (HWQ56_16180), ssuE (HWQ56_27760); alkanesulfonate monooxygenase: HWQ56_13345, ssuD (HWQ56_16185), ssuD (HWQ56_27750).
L-Rhamnose <=> L-Rhamnono-1,4-lactone. L-Rhamnose + NADP+ <=> L-Rhamnono-1,4-lactone + NADPH + H+ (R10788, EC 1.1.1.377, 1.1.1.378). Catalysed by L-rhamnose 1-dehydrogenase: HWQ56_16160.
L-Rhamnose <=> L-Rhamnono-1,4-lactone. L-Rhamnose + NAD+ <=> L-Rhamnono-1,4-lactone + NADH + H+ (R10995, EC 1.1.1.378). Catalysed by L-rhamnose 1-dehydrogenase: HWQ56_16160.
3,24-Dioxocholest-4-en-26-oyl-CoA <=> 3-Oxochol-4-en-24-oyl-CoA. 3,24-Dioxocholest-4-en-26-oyl-CoA + CoA <=> 3-Oxochol-4-en-24-oyl-CoA + Propanoyl-CoA (R13467, EC 2.3.1.16). Catalysed by acetyl-CoA acyltransferase: fadA, HWQ56_21510.
3,22-Dioxochol-4-en-24-oyl-CoA <=> 3-Oxopregnene-20-carboxyl-CoA. 3,22-Dioxochol-4-en-24-oyl-CoA + CoA <=> 3-Oxopregnene-20-carboxyl-CoA + Acetyl-CoA (R13471, EC 2.3.1.16). Catalysed by acetyl-CoA acyltransferase: fadA, HWQ56_21510.
3-[(3aS,4S,5R,7aS)-5-Hydroxy-7a-methyl-1-oxooctahydro-1H-inden-4-yl]-3-oxopropanoyl-CoA <=> (3aS,4S,5R,7aS)-5-Hydroxy-7a-methyl-1-oxooctahydro-1H-indene-4-carboxyl-CoA + Acetyl-CoA. 3-[(3aS,4S,5R,7aS)-5-Hydroxy-7a-methyl-1-oxooctahydro-1H-inden-4-yl]-3-oxopropanoyl-CoA + CoA <=> (3aS,4S,5R,7aS)-5-Hydroxy-7a-methyl-1-oxooctahydro-1H-indene-4-carboxyl-CoA + Acetyl-CoA (R13479, EC 2.3.1.16). Catalysed by acetyl-CoA acyltransferase: fadA, HWQ56_21510.
9-Carboxy-6-methyl-3,7-dioxononanoyl-CoA <=> 7-Carboxy-4-methyl-5-oxoheptanoyl-CoA. 9-Carboxy-6-methyl-3,7-dioxononanoyl-CoA + CoA <=> 7-Carboxy-4-methyl-5-oxoheptanoyl-CoA + Acetyl-CoA (R13483, EC 2.3.1.16). Catalysed by acetyl-CoA acyltransferase: fadA, HWQ56_21510.

## Other genes on the map
fdx (HWQ56_05645): ISC system 2Fe-2S type ferredoxin [K04755]
sfnG (HWQ56_23070): dimethyl sulfone monooxygenase SfnG [K17228; EC 1.14.14.35]
HWQ56_17510: p-hydroxycinnamoyl CoA hydratase/lyase [K18383; EC 4.1.2.61]

## Modules complete in this genome
Pentose phosphate pathway (Pentose phosphate cycle) (M00004)
Pentose phosphate pathway, oxidative phase, glucose-6P => ribulose-5P (M00006)
Pentose phosphate pathway, non-oxidative phase, fructose-6P => ribose-5P (M00007)
Entner-Doudoroff pathway, glucose-6P => glyceraldehyde-3P + pyruvate (M00008)
Assimilatory sulfate reduction, sulfate => H2S (M00176)
Homoprotocatechuate degradation, homoprotocatechuate => 2-oxohept-3-enedioate (M00533)
Benzoate degradation, benzoate => catechol / methylbenzoate => methylcatechol (M00551)
Nicotinate degradation, nicotinate => fumarate (M00622)
Catechol ortho-cleavage, catechol => 3-oxoadipate (M00568)
Lysine degradation, bacteria, L-lysine => glutarate => succinate/acetyl-CoA (M00957)
Methylcitrate cycle (M00982)

## Related pathways
Glycolysis / Gluconeogenesis; Citrate cycle (TCA cycle); Pentose phosphate pathway; Fructose and mannose metabolism; Ascorbate and aldarate metabolism; Purine metabolism; Glycine, serine and threonine metabolism; Lysine biosynthesis; Lysine degradation; Tyrosine metabolism; Phenylalanine metabolism; Chlorocyclohexane and chlorobenzene degradation; Benzoate degradation; Fluorobenzoate degradation; Phosphonate and phosphinate metabolism; Inositol phosphate metabolism; Pyruvate metabolism; Xylene degradation; Toluene degradation; Polycyclic aromatic hydrocarbon degradation; Chloroalkane and chloroalkene degradation; Naphthalene degradation; Aminobenzoate degradation; Glyoxylate and dicarboxylate metabolism; Nitrotoluene degradation; Styrene degradation; Methane metabolism; Carbon fixation by Calvin cycle; Other carbon fixation pathways; Vitamin B6 metabolism; Nicotinate and nicotinamide metabolism; Pinene, camphor and geraniol degradation; Nitrogen metabolism; Sulfur metabolism; Caprolactam degradation
